KBase model GCF_001887285.1: Pentose and glucuronate interconversions
Organism: Microbacterium paludicola
10 reactions and 13 genes.
The model file names no subsystems; reactions are grouped by the subsystem or pathway that their identifiers have in BiGG, VMH, KEGG or MetaCyc, so a group may be only a fragment of its pathway.

1. ATP:D-ribulose 5-phosphotransferase (rxn01114_c0), EC 2.7.1.16, 2.7.1.47
   ATP + D-Ribulose <=> ADP + H+ + D-Ribulose5-phosphate  (cytosol)
   Genes: BO218_RS07595

2. D-xylose aldose-ketose-isomerase (rxn01044_c0), EC 5.3.1.5
   Xylose <=> D-Lyxulose  (cytosol)
   Genes: BO218_RS12750

3. ATP:D-xylulose 5-phosphotransferase (rxn01199_c0), EC 2.7.1.17
   ATP + D-Lyxulose <=> ADP + H+ + D-Xylulose5-phosphate  (cytosol)
   Genes: BO218_RS11620 and BO218_RS12755

4. L-ribulose-5-phosphate 4-epimerase (rxn04082_c0), EC 5.1.3.4
   L-ribulose-5-phosphate <=> D-Xylulose5-phosphate  (cytosol)
   Genes: BO218_RS01550 and BO218_RS13400

5. UTP:alpha-D-glucose-1-phosphate uridylyltransferase (rxn00213_c0), EC 2.7.7.9
   UTP + Glucose-1-phosphate <=> PPi + UDP-glucose  (cytosol)
   Genes: BO218_RS01265

6. 2,5-dioxopentanoate:NADP+ 5-oxidoreductase (rxn00196_c0), EC 1.2.1.26, 1.2.1.3
   H2O + NADP + 2,5-Dioxopentanoate => NADPH + 2-Oxoglutarate + 2 H+  (cytosol)
   Genes: BO218_RS08175 and BO218_RS12350

7. ATP:L-xylulose 1-phosphotransferase (rxn01390_c0), EC 2.7.1.5
   ATP + L-Lyxulose <=> ADP + H+ + L-Xylulose 1-phosphate  (cytosol)
   Genes: BO218_RS08470

8. L-Arabitol:NADP+ 1-oxidoreductase (rxn01291_c0), EC 1.1.1.21
   NADP + L-Lyxitol <=> NADPH + H+ + L-Arabinose  (cytosol)
   Genes: BO218_RS07400 and BO218_RS06485

9. L-Arabinose aldose-ketose-isomerase (rxn01292_c0), EC 5.3.1.4
   L-Arabinose <=> L-Ribulose  (cytosol)
   Genes: BO218_RS07590

10. ATP:L-ribulose 5-phosphotransferase (rxn01763_c0), EC 2.7.1.16
   ATP + L-Ribulose <=> ADP + H+ + L-ribulose-5-phosphate  (cytosol)
   Genes: BO218_RS07595